One subsystem of AGORA2 Bacillus atrophaeus 1942, a genome-scale metabolic model of Bacillus atrophaeus 1942, version 2.01: 5 reactions and 2 genes.

1. GD1b synthase
   CMP-N-acetyl-beta-neuraminate(2-) + ganglioside GM1 ⇌ CMP + GD1b + H+  (cytosol)
   Genes: BATR1942_RS09895

2. GD2 synthase
   N-Acetyl-D-galactosaminyl-1,4-beta-N-acetylneuraminyl-2,3-alpha-D- galactosyl-1,4-beta-D-glucosylceramide + CMP-N-acetyl-beta-neuraminate(2-) ⇌ CMP + GD2 + H+  (cytosol)
   Genes: BATR1942_RS09895

3. GQ1 synthase
   CMP-N-acetyl-beta-neuraminate(2-) + GT1a ⇌ CMP + GQ1 + H+  (cytosol)
   Genes: BATR1942_RS09895

4. GT1b synthase
   CMP-N-acetyl-beta-neuraminate(2-) + N-acetylneuraminosyl-D-galactosyl-N-acetyl-D-galactosaminyl-(N-acetylneuraminosyl)-D-galactosyl-D-glucosylceramide dianion ⇌ CMP + GT1b + H+  (cytosol)
   Genes: BATR1942_RS09895

5. Sialidase, Cytosol (Neu2)
   GT1b + H2O → N-acetylneuraminate + GD1b  (cytosol)
   Genes: BATR1942_RS19685
   MetaNetX MNXR85310

Genes: BATR1942_RS09895, BATR1942_RS19685

Subsystem: O-glycan degradation